Reactions with no subsystem in an organism or community that the file does not name (part 38 of 85) (continued)
696 EF-G.GTP + 126 EF-Tu.GTP.ala1-tRNA + 6 EF-Tu.GTP.ala2-tRNA + 78 EF-Tu.GTP.arg1-tRNA + 12 EF-Tu.GTP.asn1-tRNA + 30 EF-Tu.GTP.asp1-tRNA + 24 EF-Tu.GTP.gln1-tRNA + 12 EF-Tu.GTP.gln2-tRNA + 42 EF-Tu.GTP.glu1-tRNA + 42 EF-Tu.GTP.gly1-tRNA + 6 EF-Tu.GTP.glyU-tRNA + 18 EF-Tu.GTP.hisR-tRNA + 30 EF-Tu.GTP.ile1-tRNA + 36 EF-Tu.GTP.leu1-tRNA + 12 EF-Tu.GTP.leuU-tRNA + 54 EF-Tu.GTP.lys1-tRNA + 18 EF-Tu.GTP.phe1-tRNA + 12 EF-Tu.GTP.pro1-tRNA + 12 EF-Tu.GTP.ser1-tRNA + 18 EF-Tu.GTP.ser2-tRNA + 18 EF-Tu.GTP.thr1-tRNA + 12 EF-Tu.GTP.thr2-tRNA + 18 EF-Tu.GTP.tyr1-tRNA + 42 EF-Tu.GTP.val1-tRNA + 12 EF-Tu.GTP.val2-tRNA + 6 EF-Tu.GTP.val3-tRNA + 3480 mg2 + rib_ini_b3304_6 -> rib_70_elo1_b3304_6_cplx

3659. tl_elo_b3304_6_rib2
   690 H2O + rib_70_elo1_b3304_6_cplx -> 690 EF-G.GDP + 690 EF-Tu.GDP + 126 ala1_tRNA + 6 ala2_tRNA + 78 arg1_tRNA + 12 asn1_tRNA + 30 asp1_tRNA + 6 fmet_tRNA + 24 gln1_tRNA + 12 gln2_tRNA + 42 glu1_tRNA + 42 gly1_tRNA + 6 glyU_tRNA + 1380 H+ + 18 hisR_tRNA + 30 ile1_tRNA + 36 leu1_tRNA + 12 leuU_tRNA + 54 lys1_tRNA + 3480 mg2 + 12 phe1_tRNA + 1380 Phosphate + 12 pro1_tRNA + rib_70_elo2_b3304_6_cplx + 12 ser1_tRNA + 18 ser2_tRNA + 18 thr1_tRNA + 12 thr2_tRNA + 18 tyr1_tRNA + 42 val1_tRNA + 12 val2_tRNA + 6 val3_tRNA

3660. tl_elo_b3305_10_rib1
   1760 EF-G.GTP + 160 EF-Tu.GTP.ala1-tRNA + 40 EF-Tu.GTP.ala2-tRNA + 100 EF-Tu.GTP.arg1-tRNA + 70 EF-Tu.GTP.asn1-tRNA + 90 EF-Tu.GTP.asp1-tRNA + 10 EF-Tu.GTP.cysT-tRNA + 70 EF-Tu.GTP.gln1-tRNA + 80 EF-Tu.GTP.glu1-tRNA + 190 EF-Tu.GTP.gly1-tRNA + 30 EF-Tu.GTP.hisR-tRNA + 80 EF-Tu.GTP.ile1-tRNA + 110 EF-Tu.GTP.leu1-tRNA + 10 EF-Tu.GTP.leuU-tRNA + 160 EF-Tu.GTP.lys1-tRNA + 10 EF-Tu.GTP.met1-tRNA + 30 EF-Tu.GTP.phe1-tRNA + 30 EF-Tu.GTP.pro1-tRNA + 50 EF-Tu.GTP.pro2-tRNA + 30 EF-Tu.GTP.ser2-tRNA + 10 EF-Tu.GTP.serT-tRNA + 50 EF-Tu.GTP.thr1-tRNA + 60 EF-Tu.GTP.thr2-tRNA + 10 EF-Tu.GTP.thr3-tRNA + 10 EF-Tu.GTP.trpT-tRNA + 50 EF-Tu.GTP.tyr1-tRNA + 60 EF-Tu.GTP.val1-tRNA + 20 EF-Tu.GTP.val2-tRNA + 140 EF-Tu.GTP.val3-tRNA + 8800 mg2 + rib_ini_b3305_10 -> rib_70_elo1_b3305_10_cplx

3661. tl_elo_b3305_10_rib2
   1750 H2O + rib_70_elo1_b3305_10_cplx -> 1750 EF-G.GDP + 1750 EF-Tu.GDP + 160 ala1_tRNA + 40 ala2_tRNA + 100 arg1_tRNA + 70 asn1_tRNA + 90 asp1_tRNA + 10 cysT_tRNA + 10 fmet_tRNA + 70 gln1_tRNA + 80 glu1_tRNA + 190 gly1_tRNA + 3500 H+ + 30 hisR_tRNA + 80 ile1_tRNA + 110 leu1_tRNA + 10 leuU_tRNA + 150 lys1_tRNA + 10 met1_tRNA + 8800 mg2 + 30 phe1_tRNA + 3500 Phosphate + 30 pro1_tRNA + 50 pro2_tRNA + rib_70_elo2_b3305_10_cplx + 30 ser2_tRNA + 10 serT_tRNA + 50 thr1_tRNA + 60 thr2_tRNA + 10 thr3_tRNA + 10 trpT_tRNA + 50 tyr1_tRNA + 60 val1_tRNA + 20 val2_tRNA + 140 val3_tRNA

3662. tl_elo_b3305_1_rib1
   176 EF-G.GTP + 16 EF-Tu.GTP.ala1-tRNA + 4 EF-Tu.GTP.ala2-tRNA + 10 EF-Tu.GTP.arg1-tRNA + 7 EF-Tu.GTP.asn1-tRNA + 9 EF-Tu.GTP.asp1-tRNA + EF-Tu.GTP.cysT-tRNA + 7 EF-Tu.GTP.gln1-tRNA + 8 EF-Tu.GTP.glu1-tRNA + 19 EF-Tu.GTP.gly1-tRNA + 3 EF-Tu.GTP.hisR-tRNA + 8 EF-Tu.GTP.ile1-tRNA + 11 EF-Tu.GTP.leu1-tRNA + EF-Tu.GTP.leuU-tRNA + 16 EF-Tu.GTP.lys1-tRNA + EF-Tu.GTP.met1-tRNA + 3 EF-Tu.GTP.phe1-tRNA + 3 EF-Tu.GTP.pro1-tRNA + 5 EF-Tu.GTP.pro2-tRNA + 3 EF-Tu.GTP.ser2-tRNA + EF-Tu.GTP.serT-tRNA + 5 EF-Tu.GTP.thr1-tRNA + 6 EF-Tu.GTP.thr2-tRNA + EF-Tu.GTP.thr3-tRNA + EF-Tu.GTP.trpT-tRNA + 5 EF-Tu.GTP.tyr1-tRNA + 6 EF-Tu.GTP.val1-tRNA + 2 EF-Tu.GTP.val2-tRNA + 14 EF-Tu.GTP.val3-tRNA + 880 mg2 + rib_ini_b3305_1 -> rib_70_elo1_b3305_1_cplx

3663. tl_elo_b3305_1_rib2
   175 H2O + rib_70_elo1_b3305_1_cplx -> 175 EF-G.GDP + 175 EF-Tu.GDP + 16 ala1_tRNA + 4 ala2_tRNA + 10 arg1_tRNA + 7 asn1_tRNA + 9 asp1_tRNA + cysT_tRNA + fmet_tRNA + 7 gln1_tRNA + 8 glu1_tRNA + 19 gly1_tRNA + 350 H+ + 3 hisR_tRNA + 8 ile1_tRNA + 11 leu1_tRNA + leuU_tRNA + 15 lys1_tRNA + met1_tRNA + 880 mg2 + 3 phe1_tRNA + 350 Phosphate + 3 pro1_tRNA + 5 pro2_tRNA + rib_70_elo2_b3305_1_cplx + 3 ser2_tRNA + serT_tRNA + 5 thr1_tRNA + 6 thr2_tRNA + thr3_tRNA + trpT_tRNA + 5 tyr1_tRNA + 6 val1_tRNA + 2 val2_tRNA + 14 val3_tRNA

3664. tl_elo_b3305_5_rib1
   880 EF-G.GTP + 80 EF-Tu.GTP.ala1-tRNA + 20 EF-Tu.GTP.ala2-tRNA + 50 EF-Tu.GTP.arg1-tRNA + 35 EF-Tu.GTP.asn1-tRNA + 45 EF-Tu.GTP.asp1-tRNA + 5 EF-Tu.GTP.cysT-tRNA + 35 EF-Tu.GTP.gln1-tRNA + 40 EF-Tu.GTP.glu1-tRNA + 95 EF-Tu.GTP.gly1-tRNA + 15 EF-Tu.GTP.hisR-tRNA + 40 EF-Tu.GTP.ile1-tRNA + 55 EF-Tu.GTP.leu1-tRNA + 5 EF-Tu.GTP.leuU-tRNA + 80 EF-Tu.GTP.lys1-tRNA + 5 EF-Tu.GTP.met1-tRNA + 15 EF-Tu.GTP.phe1-tRNA + 15 EF-Tu.GTP.pro1-tRNA + 25 EF-Tu.GTP.pro2-tRNA + 15 EF-Tu.GTP.ser2-tRNA + 5 EF-Tu.GTP.serT-tRNA + 25 EF-Tu.GTP.thr1-tRNA + 30 EF-Tu.GTP.thr2-tRNA + 5 EF-Tu.GTP.thr3-tRNA + 5 EF-Tu.GTP.trpT-tRNA + 25 EF-Tu.GTP.tyr1-tRNA + 30 EF-Tu.GTP.val1-tRNA + 10 EF-Tu.GTP.val2-tRNA + 70 EF-Tu.GTP.val3-tRNA + 4400 mg2 + rib_ini_b3305_5 -> rib_70_elo1_b3305_5_cplx

3665. tl_elo_b3305_5_rib2
   875 H2O + rib_70_elo1_b3305_5_cplx -> 875 EF-G.GDP + 875 EF-Tu.GDP + 80 ala1_tRNA + 20 ala2_tRNA + 50 arg1_tRNA + 35 asn1_tRNA + 45 asp1_tRNA + 5 cysT_tRNA + 5 fmet_tRNA + 35 gln1_tRNA + 40 glu1_tRNA + 95 gly1_tRNA + 1750 H+ + 15 hisR_tRNA + 40 ile1_tRNA + 55 leu1_tRNA + 5 leuU_tRNA + 75 lys1_tRNA + 5 met1_tRNA + 4400 mg2 + 15 phe1_tRNA + 1750 Phosphate + 15 pro1_tRNA + 25 pro2_tRNA + rib_70_elo2_b3305_5_cplx + 15 ser2_tRNA + 5 serT_tRNA + 25 thr1_tRNA + 30 thr2_tRNA + 5 thr3_tRNA + 5 trpT_tRNA + 25 tyr1_tRNA + 30 val1_tRNA + 10 val2_tRNA + 70 val3_tRNA

3666. tl_elo_b3306_1_rib1
   129 EF-G.GTP + 11 EF-Tu.GTP.ala1-tRNA + 3 EF-Tu.GTP.ala2-tRNA + 8 EF-Tu.GTP.arg1-tRNA + 3 EF-Tu.GTP.asn1-tRNA + 6 EF-Tu.GTP.asp1-tRNA + EF-Tu.GTP.cysT-tRNA + 4 EF-Tu.GTP.gln1-tRNA + EF-Tu.GTP.gln2-tRNA + 9 EF-Tu.GTP.glu1-tRNA + 11 EF-Tu.GTP.gly1-tRNA + 9 EF-Tu.GTP.ile1-tRNA + 8 EF-Tu.GTP.leu1-tRNA + 2 EF-Tu.GTP.leuU-tRNA + 12 EF-Tu.GTP.lys1-tRNA + 5 EF-Tu.GTP.met1-tRNA + 3 EF-Tu.GTP.phe1-tRNA + 2 EF-Tu.GTP.pro1-tRNA + 2 EF-Tu.GTP.pro2-tRNA + EF-Tu.GTP.proM-tRNA + 2 EF-Tu.GTP.ser1-tRNA + 2 EF-Tu.GTP.ser2-tRNA + 3 EF-Tu.GTP.serV-tRNA + 4 EF-Tu.GTP.thr1-tRNA + 2 EF-Tu.GTP.thr2-tRNA + 3 EF-Tu.GTP.tyr1-tRNA + 4 EF-Tu.GTP.val1-tRNA + 2 EF-Tu.GTP.val2-tRNA + 6 EF-Tu.GTP.val3-tRNA + 645 mg2 + rib_ini_b3306_1 -> rib_70_elo1_b3306_1_cplx

3667. tl_elo_b3306_1_rib2
   128 H2O + rib_70_elo1_b3306_1_cplx -> 128 EF-G.GDP + 128 EF-Tu.GDP + 11 ala1_tRNA + 2 ala2_tRNA + 8 arg1_tRNA + 3 asn1_tRNA + 6 asp1_tRNA + cysT_tRNA + fmet_tRNA + 4 gln1_tRNA + gln2_tRNA + 9 glu1_tRNA + 11 gly1_tRNA + 256 H+ + 9 ile1_tRNA + 8 leu1_tRNA + 2 leuU_tRNA + 12 lys1_tRNA + 5 met1_tRNA + 645 mg2 + 3 phe1_tRNA + 256 Phosphate + 2 pro1_tRNA + 2 pro2_tRNA + proM_tRNA + rib_70_elo2_b3306_1_cplx + 2 ser1_tRNA + 2 ser2_tRNA + 3 serV_tRNA + 4 thr1_tRNA + 2 thr2_tRNA + 3 tyr1_tRNA + 4 val1_tRNA + 2 val2_tRNA + 6 val3_tRNA

3668. tl_elo_b3306_3_rib1
   387 EF-G.GTP + 33 EF-Tu.GTP.ala1-tRNA + 9 EF-Tu.GTP.ala2-tRNA + 24 EF-Tu.GTP.arg1-tRNA + 9 EF-Tu.GTP.asn1-tRNA + 18 EF-Tu.GTP.asp1-tRNA + 3 EF-Tu.GTP.cysT-tRNA + 12 EF-Tu.GTP.gln1-tRNA + 3 EF-Tu.GTP.gln2-tRNA + 27 EF-Tu.GTP.glu1-tRNA + 33 EF-Tu.GTP.gly1-tRNA + 27 EF-Tu.GTP.ile1-tRNA + 24 EF-Tu.GTP.leu1-tRNA + 6 EF-Tu.GTP.leuU-tRNA + 36 EF-Tu.GTP.lys1-tRNA + 15 EF-Tu.GTP.met1-tRNA + 9 EF-Tu.GTP.phe1-tRNA + 6 EF-Tu.GTP.pro1-tRNA + 6 EF-Tu.GTP.pro2-tRNA + 3 EF-Tu.GTP.proM-tRNA + 6 EF-Tu.GTP.ser1-tRNA + 6 EF-Tu.GTP.ser2-tRNA + 9 EF-Tu.GTP.serV-tRNA + 12 EF-Tu.GTP.thr1-tRNA + 6 EF-Tu.GTP.thr2-tRNA + 9 EF-Tu.GTP.tyr1-tRNA + 12 EF-Tu.GTP.val1-tRNA + 6 EF-Tu.GTP.val2-tRNA + 18 EF-Tu.GTP.val3-tRNA + 1935 mg2 + rib_ini_b3306_3 -> rib_70_elo1_b3306_3_cplx

3669. tl_elo_b3306_3_rib2
   384 H2O + rib_70_elo1_b3306_3_cplx -> 384 EF-G.GDP + 384 EF-Tu.GDP + 33 ala1_tRNA + 6 ala2_tRNA + 24 arg1_tRNA + 9 asn1_tRNA + 18 asp1_tRNA + 3 cysT_tRNA + 3 fmet_tRNA + 12 gln1_tRNA + 3 gln2_tRNA + 27 glu1_tRNA + 33 gly1_tRNA + 768 H+ + 27 ile1_tRNA + 24 leu1_tRNA + 6 leuU_tRNA + 36 lys1_tRNA + 15 met1_tRNA + 1935 mg2 + 9 phe1_tRNA + 768 Phosphate + 6 pro1_tRNA + 6 pro2_tRNA + 3 proM_tRNA + rib_70_elo2_b3306_3_cplx + 6 ser1_tRNA + 6 ser2_tRNA + 9 serV_tRNA + 12 thr1_tRNA + 6 thr2_tRNA + 9 tyr1_tRNA + 12 val1_tRNA + 6 val2_tRNA + 18 val3_tRNA

3670. tl_elo_b3306_7_rib1
   903 EF-G.GTP + 77 EF-Tu.GTP.ala1-tRNA + 21 EF-Tu.GTP.ala2-tRNA + 56 EF-Tu.GTP.arg1-tRNA + 21 EF-Tu.GTP.asn1-tRNA + 42 EF-Tu.GTP.asp1-tRNA + 7 EF-Tu.GTP.cysT-tRNA + 28 EF-Tu.GTP.gln1-tRNA + 7 EF-Tu.GTP.gln2-tRNA + 63 EF-Tu.GTP.glu1-tRNA + 77 EF-Tu.GTP.gly1-tRNA + 63 EF-Tu.GTP.ile1-tRNA + 56 EF-Tu.GTP.leu1-tRNA + 14 EF-Tu.GTP.leuU-tRNA + 84 EF-Tu.GTP.lys1-tRNA + 35 EF-Tu.GTP.met1-tRNA + 21 EF-Tu.GTP.phe1-tRNA + 14 EF-Tu.GTP.pro1-tRNA + 14 EF-Tu.GTP.pro2-tRNA + 7 EF-Tu.GTP.proM-tRNA + 14 EF-Tu.GTP.ser1-tRNA + 14 EF-Tu.GTP.ser2-tRNA + 21 EF-Tu.GTP.serV-tRNA + 28 EF-Tu.GTP.thr1-tRNA + 14 EF-Tu.GTP.thr2-tRNA + 21 EF-Tu.GTP.tyr1-tRNA + 28 EF-Tu.GTP.val1-tRNA + 14 EF-Tu.GTP.val2-tRNA + 42 EF-Tu.GTP.val3-tRNA + 4515 mg2 + rib_ini_b3306_7 -> rib_70_elo1_b3306_7_cplx

3671. tl_elo_b3306_7_rib2
   896 H2O + rib_70_elo1_b3306_7_cplx -> 896 EF-G.GDP + 896 EF-Tu.GDP + 77 ala1_tRNA + 14 ala2_tRNA + 56 arg1_tRNA + 21 asn1_tRNA + 42 asp1_tRNA + 7 cysT_tRNA + 7 fmet_tRNA + 28 gln1_tRNA + 7 gln2_tRNA + 63 glu1_tRNA + 77 gly1_tRNA + 1792 H+ + 63 ile1_tRNA + 56 leu1_tRNA + 14 leuU_tRNA + 84 lys1_tRNA + 35 met1_tRNA + 4515 mg2 + 21 phe1_tRNA + 1792 Phosphate + 14 pro1_tRNA + 14 pro2_tRNA + 7 proM_tRNA + rib_70_elo2_b3306_7_cplx + 14 ser1_tRNA + 14 ser2_tRNA + 21 serV_tRNA + 28 thr1_tRNA + 14 thr2_tRNA + 21 tyr1_tRNA + 28 val1_tRNA + 14 val2_tRNA + 42 val3_tRNA

3672. tl_elo_b3307_1_rib1
   100 EF-G.GTP + 11 EF-Tu.GTP.ala1-tRNA + EF-Tu.GTP.ala2-tRNA + 13 EF-Tu.GTP.arg1-tRNA + EF-Tu.GTP.argX-tRNA + 3 EF-Tu.GTP.asn1-tRNA + 5 EF-Tu.GTP.asp1-tRNA + EF-Tu.GTP.cysT-tRNA + 2 EF-Tu.GTP.gln1-tRNA + 2 EF-Tu.GTP.gln2-tRNA + 5 EF-Tu.GTP.glu1-tRNA + 4 EF-Tu.GTP.gly1-tRNA + EF-Tu.GTP.glyU-tRNA + EF-Tu.GTP.hisR-tRNA + 4 EF-Tu.GTP.ile1-tRNA + 5 EF-Tu.GTP.leu1-tRNA + EF-Tu.GTP.leu2-tRNA + EF-Tu.GTP.leuU-tRNA + EF-Tu.GTP.leuZ-tRNA + 11 EF-Tu.GTP.lys1-tRNA + 2 EF-Tu.GTP.met1-tRNA + 3 EF-Tu.GTP.phe1-tRNA + 4 EF-Tu.GTP.pro1-tRNA + 2 EF-Tu.GTP.ser1-tRNA + 2 EF-Tu.GTP.ser2-tRNA + EF-Tu.GTP.serT-tRNA + 3 EF-Tu.GTP.serV-tRNA + EF-Tu.GTP.thr2-tRNA + EF-Tu.GTP.thrU-tRNA + 2 EF-Tu.GTP.trpT-tRNA + EF-Tu.GTP.tyr1-tRNA + 3 EF-Tu.GTP.val1-tRNA + EF-Tu.GTP.val2-tRNA + EF-Tu.GTP.val3-tRNA + 500 mg2 + rib_ini_b3307_1 -> rib_70_elo1_b3307_1_cplx

3673. tl_elo_b3307_1_rib2
   99 H2O + rib_70_elo1_b3307_1_cplx -> 99 EF-G.GDP + 99 EF-Tu.GDP + 11 ala1_tRNA + ala2_tRNA + 13 arg1_tRNA + argX_tRNA + 3 asn1_tRNA + 5 asp1_tRNA + cysT_tRNA + fmet_tRNA + 2 gln1_tRNA + 2 gln2_tRNA + 5 glu1_tRNA + 4 gly1_tRNA + glyU_tRNA + 198 H+ + hisR_tRNA + 4 ile1_tRNA + 5 leu1_tRNA + leu2_tRNA + leuU_tRNA + leuZ_tRNA + 11 lys1_tRNA + 2 met1_tRNA + 500 mg2 + 3 phe1_tRNA + 198 Phosphate + 4 pro1_tRNA + rib_70_elo2_b3307_1_cplx + 2 ser1_tRNA + 2 ser2_tRNA + serT_tRNA + 3 serV_tRNA + thr2_tRNA + thrU_tRNA + trpT_tRNA + tyr1_tRNA + 3 val1_tRNA + val2_tRNA + val3_tRNA

3674. tl_elo_b3307_2_rib1
   200 EF-G.GTP + 22 EF-Tu.GTP.ala1-tRNA + 2 EF-Tu.GTP.ala2-tRNA + 26 EF-Tu.GTP.arg1-tRNA + 2 EF-Tu.GTP.argX-tRNA + 6 EF-Tu.GTP.asn1-tRNA + 10 EF-Tu.GTP.asp1-tRNA + 2 EF-Tu.GTP.cysT-tRNA + 4 EF-Tu.GTP.gln1-tRNA + 4 EF-Tu.GTP.gln2-tRNA + 10 EF-Tu.GTP.glu1-tRNA + 8 EF-Tu.GTP.gly1-tRNA + 2 EF-Tu.GTP.glyU-tRNA + 2 EF-Tu.GTP.hisR-tRNA + 8 EF-Tu.GTP.ile1-tRNA + 10 EF-Tu.GTP.leu1-tRNA + 2 EF-Tu.GTP.leu2-tRNA + 2 EF-Tu.GTP.leuU-tRNA + 2 EF-Tu.GTP.leuZ-tRNA + 22 EF-Tu.GTP.lys1-tRNA + 4 EF-Tu.GTP.met1-tRNA + 6 EF-Tu.GTP.phe1-tRNA + 8 EF-Tu.GTP.pro1-tRNA + 4 EF-Tu.GTP.ser1-tRNA + 4 EF-Tu.GTP.ser2-tRNA + 2 EF-Tu.GTP.serT-tRNA + 6 EF-Tu.GTP.serV-tRNA + 2 EF-Tu.GTP.thr2-tRNA + 2 EF-Tu.GTP.thrU-tRNA + 4 EF-Tu.GTP.trpT-tRNA + 2 EF-Tu.GTP.tyr1-tRNA + 6 EF-Tu.GTP.val1-tRNA + 2 EF-Tu.GTP.val2-tRNA + 2 EF-Tu.GTP.val3-tRNA + 1000 mg2 + rib_ini_b3307_2 -> rib_70_elo1_b3307_2_cplx

3675. tl_elo_b3307_2_rib2
   198 H2O + rib_70_elo1_b3307_2_cplx -> 198 EF-G.GDP + 198 EF-Tu.GDP + 22 ala1_tRNA + 2 ala2_tRNA + 26 arg1_tRNA + 2 argX_tRNA + 6 asn1_tRNA + 10 asp1_tRNA + 2 cysT_tRNA + 2 fmet_tRNA + 4 gln1_tRNA + 4 gln2_tRNA + 10 glu1_tRNA + 8 gly1_tRNA + 2 glyU_tRNA + 396 H+ + 2 hisR_tRNA + 8 ile1_tRNA + 10 leu1_tRNA + 2 leu2_tRNA + 2 leuU_tRNA + 2 leuZ_tRNA + 22 lys1_tRNA + 4 met1_tRNA + 1000 mg2 + 6 phe1_tRNA + 396 Phosphate + 8 pro1_tRNA + rib_70_elo2_b3307_2_cplx + 4 ser1_tRNA + 4 ser2_tRNA + 2 serT_tRNA + 6 serV_tRNA + 2 thr2_tRNA + 2 thrU_tRNA + 2 trpT_tRNA + 2 tyr1_tRNA + 6 val1_tRNA + 2 val2_tRNA + 2 val3_tRNA

3676. tl_elo_b3307_5_rib1
   500 EF-G.GTP + 55 EF-Tu.GTP.ala1-tRNA + 5 EF-Tu.GTP.ala2-tRNA + 65 EF-Tu.GTP.arg1-tRNA + 5 EF-Tu.GTP.argX-tRNA + 15 EF-Tu.GTP.asn1-tRNA + 25 EF-Tu.GTP.asp1-tRNA + 5 EF-Tu.GTP.cysT-tRNA + 10 EF-Tu.GTP.gln1-tRNA + 10 EF-Tu.GTP.gln2-tRNA + 25 EF-Tu.GTP.glu1-tRNA + 20 EF-Tu.GTP.gly1-tRNA + 5 EF-Tu.GTP.glyU-tRNA + 5 EF-Tu.GTP.hisR-tRNA + 20 EF-Tu.GTP.ile1-tRNA + 25 EF-Tu.GTP.leu1-tRNA + 5 EF-Tu.GTP.leu2-tRNA + 5 EF-Tu.GTP.leuU-tRNA + 5 EF-Tu.GTP.leuZ-tRNA + 55 EF-Tu.GTP.lys1-tRNA + 10 EF-Tu.GTP.met1-tRNA + 15 EF-Tu.GTP.phe1-tRNA + 20 EF-Tu.GTP.pro1-tRNA + 10 EF-Tu.GTP.ser1-tRNA + 10 EF-Tu.GTP.ser2-tRNA + 5 EF-Tu.GTP.serT-tRNA + 15 EF-Tu.GTP.serV-tRNA + 5 EF-Tu.GTP.thr2-tRNA + 5 EF-Tu.GTP.thrU-tRNA + 10 EF-Tu.GTP.trpT-tRNA + 5 EF-Tu.GTP.tyr1-tRNA + 15 EF-Tu.GTP.val1-tRNA + 5 EF-Tu.GTP.val2-tRNA + 5 EF-Tu.GTP.val3-tRNA + 2500 mg2 + rib_ini_b3307_5 -> rib_70_elo1_b3307_5_cplx

3677. tl_elo_b3307_5_rib2
   495 H2O + rib_70_elo1_b3307_5_cplx -> 495 EF-G.GDP + 495 EF-Tu.GDP + 55 ala1_tRNA + 5 ala2_tRNA + 65 arg1_tRNA + 5 argX_tRNA + 15 asn1_tRNA + 25 asp1_tRNA + 5 cysT_tRNA + 5 fmet_tRNA + 10 gln1_tRNA + 10 gln2_tRNA + 25 glu1_tRNA + 20 gly1_tRNA + 5 glyU_tRNA + 990 H+ + 5 hisR_tRNA + 20 ile1_tRNA + 25 leu1_tRNA + 5 leu2_tRNA + 5 leuU_tRNA + 5 leuZ_tRNA + 55 lys1_tRNA + 10 met1_tRNA + 2500 mg2 + 15 phe1_tRNA + 990 Phosphate + 20 pro1_tRNA + rib_70_elo2_b3307_5_cplx + 10 ser1_tRNA + 10 ser2_tRNA + 5 serT_tRNA + 15 serV_tRNA + 5 thr2_tRNA + 5 thrU_tRNA + 5 trpT_tRNA + 5 tyr1_tRNA + 15 val1_tRNA + 5 val2_tRNA + 5 val3_tRNA

3678. tl_elo_b3308_10_rib1
   1780 EF-G.GTP + 150 EF-Tu.GTP.ala1-tRNA + 10 EF-Tu.GTP.ala2-tRNA + 140 EF-Tu.GTP.arg1-tRNA + 10 EF-Tu.GTP.argX-tRNA + 50 EF-Tu.GTP.asn1-tRNA + 130 EF-Tu.GTP.asp1-tRNA + 10 EF-Tu.GTP.cysT-tRNA + 20 EF-Tu.GTP.gln1-tRNA + 20 EF-Tu.GTP.gln2-tRNA + 110 EF-Tu.GTP.glu1-tRNA + 130 EF-Tu.GTP.gly1-tRNA + 10 EF-Tu.GTP.hisR-tRNA + 140 EF-Tu.GTP.ile1-tRNA + 110 EF-Tu.GTP.leu1-tRNA + 10 EF-Tu.GTP.leu2-tRNA + 10 EF-Tu.GTP.leuU-tRNA + 160 EF-Tu.GTP.lys1-tRNA + 50 EF-Tu.GTP.met1-tRNA + 100 EF-Tu.GTP.phe1-tRNA + 30 EF-Tu.GTP.pro1-tRNA + 20 EF-Tu.GTP.pro2-tRNA + 10 EF-Tu.GTP.proM-tRNA + 20 EF-Tu.GTP.ser1-tRNA + 40 EF-Tu.GTP.ser2-tRNA + 10 EF-Tu.GTP.serV-tRNA + 40 EF-Tu.GTP.thr1-tRNA + 50 EF-Tu.GTP.thr2-tRNA + 10 EF-Tu.GTP.trpT-tRNA + 60 EF-Tu.GTP.tyr1-tRNA + 30 EF-Tu.GTP.val1-tRNA + 50 EF-Tu.GTP.val2-tRNA + 40 EF-Tu.GTP.val3-tRNA + 8900 mg2 + rib_ini_b3308_10 -> rib_70_elo1_b3308_10_cplx

3679. tl_elo_b3308_10_rib2
   1770 H2O + rib_70_elo1_b3308_10_cplx -> 1770 EF-G.GDP + 1770 EF-Tu.GDP + 150 ala1_tRNA + 10 ala2_tRNA + 140 arg1_tRNA + 10 argX_tRNA + 50 asn1_tRNA + 130 asp1_tRNA + 10 cysT_tRNA + 10 fmet_tRNA + 20 gln1_tRNA + 20 gln2_tRNA + 110 glu1_tRNA + 130 gly1_tRNA + 3540 H+ + 10 hisR_tRNA + 140 ile1_tRNA + 110 leu1_tRNA + 10 leu2_tRNA + 10 leuU_tRNA + 150 lys1_tRNA + 50 met1_tRNA + 8900 mg2 + 100 phe1_tRNA + 3540 Phosphate + 30 pro1_tRNA + 20 pro2_tRNA + 10 proM_tRNA + rib_70_elo2_b3308_10_cplx + 20 ser1_tRNA + 40 ser2_tRNA + 10 serV_tRNA + 40 thr1_tRNA + 50 thr2_tRNA + 10 trpT_tRNA + 60 tyr1_tRNA + 30 val1_tRNA + 50 val2_tRNA + 40 val3_tRNA

3680. tl_elo_b3308_1_rib1
   178 EF-G.GTP + 15 EF-Tu.GTP.ala1-tRNA + EF-Tu.GTP.ala2-tRNA + 14 EF-Tu.GTP.arg1-tRNA + EF-Tu.GTP.argX-tRNA + 5 EF-Tu.GTP.asn1-tRNA + 13 EF-Tu.GTP.asp1-tRNA + EF-Tu.GTP.cysT-tRNA + 2 EF-Tu.GTP.gln1-tRNA + 2 EF-Tu.GTP.gln2-tRNA + 11 EF-Tu.GTP.glu1-tRNA + 13 EF-Tu.GTP.gly1-tRNA + EF-Tu.GTP.hisR-tRNA + 14 EF-Tu.GTP.ile1-tRNA + 11 EF-Tu.GTP.leu1-tRNA + EF-Tu.GTP.leu2-tRNA + EF-Tu.GTP.leuU-tRNA + 16 EF-Tu.GTP.lys1-tRNA + 5 EF-Tu.GTP.met1-tRNA + 10 EF-Tu.GTP.phe1-tRNA + 3 EF-Tu.GTP.pro1-tRNA + 2 EF-Tu.GTP.pro2-tRNA + EF-Tu.GTP.proM-tRNA + 2 EF-Tu.GTP.ser1-tRNA + 4 EF-Tu.GTP.ser2-tRNA + EF-Tu.GTP.serV-tRNA + 4 EF-Tu.GTP.thr1-tRNA + 5 EF-Tu.GTP.thr2-tRNA + EF-Tu.GTP.trpT-tRNA + 6 EF-Tu.GTP.tyr1-tRNA + 3 EF-Tu.GTP.val1-tRNA + 5 EF-Tu.GTP.val2-tRNA + 4 EF-Tu.GTP.val3-tRNA + 890 mg2 + rib_ini_b3308_1 -> rib_70_elo1_b3308_1_cplx

3681. tl_elo_b3308_1_rib2
   177 H2O + rib_70_elo1_b3308_1_cplx -> 177 EF-G.GDP + 177 EF-Tu.GDP + 15 ala1_tRNA + ala2_tRNA + 14 arg1_tRNA + argX_tRNA + 5 asn1_tRNA + 13 asp1_tRNA + cysT_tRNA + fmet_tRNA + 2 gln1_tRNA + 2 gln2_tRNA + 11 glu1_tRNA + 13 gly1_tRNA + 354 H+ + hisR_tRNA + 14 ile1_tRNA + 11 leu1_tRNA + leu2_tRNA + leuU_tRNA + 15 lys1_tRNA + 5 met1_tRNA + 890 mg2 + 10 phe1_tRNA + 354 Phosphate + 3 pro1_tRNA + 2 pro2_tRNA + proM_tRNA + rib_70_elo2_b3308_1_cplx + 2 ser1_tRNA + 4 ser2_tRNA + serV_tRNA + 4 thr1_tRNA + 5 thr2_tRNA + trpT_tRNA + 6 tyr1_tRNA + 3 val1_tRNA + 5 val2_tRNA + 4 val3_tRNA

3682. tl_elo_b3308_5_rib1
   890 EF-G.GTP + 75 EF-Tu.GTP.ala1-tRNA + 5 EF-Tu.GTP.ala2-tRNA + 70 EF-Tu.GTP.arg1-tRNA + 5 EF-Tu.GTP.argX-tRNA + 25 EF-Tu.GTP.asn1-tRNA + 65 EF-Tu.GTP.asp1-tRNA + 5 EF-Tu.GTP.cysT-tRNA + 10 EF-Tu.GTP.gln1-tRNA + 10 EF-Tu.GTP.gln2-tRNA + 55 EF-Tu.GTP.glu1-tRNA + 65 EF-Tu.GTP.gly1-tRNA + 5 EF-Tu.GTP.hisR-tRNA + 70 EF-Tu.GTP.ile1-tRNA + 55 EF-Tu.GTP.leu1-tRNA + 5 EF-Tu.GTP.leu2-tRNA + 5 EF-Tu.GTP.leuU-tRNA + 80 EF-Tu.GTP.lys1-tRNA + 25 EF-Tu.GTP.met1-tRNA + 50 EF-Tu.GTP.phe1-tRNA + 15 EF-Tu.GTP.pro1-tRNA + 10 EF-Tu.GTP.pro2-tRNA + 5 EF-Tu.GTP.proM-tRNA + 10 EF-Tu.GTP.ser1-tRNA + 20 EF-Tu.GTP.ser2-tRNA + 5 EF-Tu.GTP.serV-tRNA + 20 EF-Tu.GTP.thr1-tRNA + 25 EF-Tu.GTP.thr2-tRNA + 5 EF-Tu.GTP.trpT-tRNA + 30 EF-Tu.GTP.tyr1-tRNA + 15 EF-Tu.GTP.val1-tRNA + 25 EF-Tu.GTP.val2-tRNA + 20 EF-Tu.GTP.val3-tRNA + 4450 mg2 + rib_ini_b3308_5 -> rib_70_elo1_b3308_5_cplx

3683. tl_elo_b3308_5_rib2
   885 H2O + rib_70_elo1_b3308_5_cplx -> 885 EF-G.GDP + 885 EF-Tu.GDP + 75 ala1_tRNA + 5 ala2_tRNA + 70 arg1_tRNA + 5 argX_tRNA + 25 asn1_tRNA + 65 asp1_tRNA + 5 cysT_tRNA + 5 fmet_tRNA + 10 gln1_tRNA + 10 gln2_tRNA + 55 glu1_tRNA + 65 gly1_tRNA + 1770 H+ + 5 hisR_tRNA + 70 ile1_tRNA + 55 leu1_tRNA + 5 leu2_tRNA + 5 leuU_tRNA + 75 lys1_tRNA + 25 met1_tRNA + 4450 mg2 + 50 phe1_tRNA + 1770 Phosphate + 15 pro1_tRNA + 10 pro2_tRNA + 5 proM_tRNA + rib_70_elo2_b3308_5_cplx + 10 ser1_tRNA + 20 ser2_tRNA + 5 serV_tRNA + 20 thr1_tRNA + 25 thr2_tRNA + 5 trpT_tRNA + 30 tyr1_tRNA + 15 val1_tRNA + 25 val2_tRNA + 20 val3_tRNA

3684. tl_elo_b3309_1_rib1
   103 EF-G.GTP + 7 EF-Tu.GTP.ala1-tRNA + 2 EF-Tu.GTP.ala2-tRNA + 5 EF-Tu.GTP.arg1-tRNA + EF-Tu.GTP.argU-tRNA + 6 EF-Tu.GTP.asn1-tRNA + 5 EF-Tu.GTP.asp1-tRNA + 2 EF-Tu.GTP.gln1-tRNA + EF-Tu.GTP.gln2-tRNA + 6 EF-Tu.GTP.glu1-tRNA + 10 EF-Tu.GTP.gly1-tRNA + EF-Tu.GTP.hisR-tRNA + 8 EF-Tu.GTP.ile1-tRNA + 3 EF-Tu.GTP.leu1-tRNA + EF-Tu.GTP.leuZ-tRNA + 16 EF-Tu.GTP.lys1-tRNA + 5 EF-Tu.GTP.phe1-tRNA + 3 EF-Tu.GTP.pro1-tRNA + 2 EF-Tu.GTP.ser1-tRNA + 2 EF-Tu.GTP.ser2-tRNA + EF-Tu.GTP.serV-tRNA + 2 EF-Tu.GTP.thr1-tRNA + EF-Tu.GTP.thr2-tRNA + 3 EF-Tu.GTP.val1-tRNA + 3 EF-Tu.GTP.val2-tRNA + 7 EF-Tu.GTP.val3-tRNA + 515 mg2 + rib_ini_b3309_1 -> rib_70_elo1_b3309_1_cplx